A KEGG organism pathway
Organism: Desulfitobacterium hafniense Y51 (Prokaryotes > Bacteria > Clostridia > Desulfitobacterium) (part 5 of 6)
Derived from the reference map by orthology, which does not show that the pathway is active here.

Further reactions
- Pyruvate <=> L-Cysteine. L-Cysteine + H2O <=> Hydrogen sulfide + Pyruvate + Ammonia (R00782, EC 4.4.1.13). Catalysed by cysteine-S-conjugate beta-lyase: DSY3054.
- L-Cystine <=> Thiocysteine. L-Cystine + H2O <=> Pyruvate + Ammonia + Thiocysteine (R02408, EC 4.4.1.13). Catalysed by cysteine-S-conjugate beta-lyase: DSY3054.
- L-Cysteate <=> 3-Sulfopyruvate. L-Cysteate + 2-Oxoglutarate <=> 3-Sulfopyruvate + L-Glutamate (R02433, EC 2.6.1.1). Catalysed by aspartate aminotransferase: DSY1222.
- Pyruvate <=> D-Alanine. D-Alanine + 2-Oxoglutarate <=> Pyruvate + D-Glutamate (R01148, EC 2.6.1.21). Catalysed by D-alanine transaminase: DSY3261.
- D-Alanine <=> D-Alanyl-D-alanine. ATP + 2 D-Alanine <=> ADP + Orthophosphate + D-Alanyl-D-alanine (R01150, EC 6.3.2.4). Catalysed by D-alanine-D-alanine ligase: DSY1579.
- D-Alanine <=> O-D-Alanyl-poly(ribitol phosphate). ATP + D-Alanine + Poly(ribitol phosphate) <=> AMP + Diphosphate + O-D-Alanyl-poly(ribitol phosphate) (R02718, EC 6.1.1.13). Catalysed by D-alanine--poly(phosphoribitol) ligase subunit 1: DSY0221; D-alanine--poly(phosphoribitol) ligase subunit 2: DSY0223.
- Pyruvate <=> D-Alanine. D-Amino acid + Pyruvate <=> 2-Oxo acid + D-Alanine (R01344, EC 2.6.1.21). Catalysed by D-alanine transaminase: DSY3261.
- L-Cysteine <=> D-Cysteine (R00903, EC 5.1.1.10). Catalysed by amino-acid racemase: DSY4104.
- 3-Sulfinylpyruvate <=> 3-Sulfino-L-alanine. 3-Sulfino-L-alanine + 2-Oxoglutarate <=> 3-Sulfinylpyruvate + L-Glutamate (R02619, EC 2.6.1.1). Catalysed by aspartate aminotransferase: DSY1222.
- L-Cysteine + [Enzyme]-cysteine <=> [Enzyme]-S-sulfanylcysteine. [Enzyme]-cysteine + L-Cysteine <=> [Enzyme]-S-sulfanylcysteine + L-Alanine (R07460, EC 2.8.1.7). Catalysed by cysteine desulfurase: DSY2426.
- 2-Hydroxyethanesulfonate <=> Acetaldehyde. 2-Hydroxyethanesulfonate <=> Acetaldehyde + Sulfite (R12763, EC 4.4.1.38). Catalysed by isethionate sulfite-lyase: DSY0416; isethionate sulfite-lyase activating enzyme: DSY0417.
- Sulfoacetaldehyde <=> Acetyl phosphate. Sulfoacetaldehyde + Orthophosphate <=> Acetyl phosphate + Sulfite (R05651, EC 2.3.3.15). Catalysed by sulfoacetaldehyde acetyltransferase: DSY0243, DSY4746.
- Mercaptopyruvate <=> L-Cysteine. L-Cysteine + 2-Oxoglutarate <=> Mercaptopyruvate + Glutamate (R00896, EC 2.6.1.1). Catalysed by aspartate aminotransferase: DSY1222.
- Phosphoenolpyruvate <=> Pyruvate. Nucleoside triphosphate + Pyruvate <=> NDP + Phosphoenolpyruvate (R02320, EC 2.7.1.40). Catalysed by pyruvate kinase: pyk.
- Oxaloacetate <=> L-Aspartate. L-Aspartate + H2O + Oxygen <=> Oxaloacetate + Ammonia + Hydrogen peroxide (R00357, EC 1.4.3.16). Catalysed by L-aspartate oxidase: nadB.
- Oxaloacetate <=> Pyruvate. Oxaloacetate + 2 Sodium cation <=> Pyruvate + CO2 + 2 Sodium cation (R12212, EC 7.2.4.2). Catalysed by oxaloacetate decarboxylase (Na+ extruding) subunit alpha: DSY2367.
- N,N-Dimethylglycine <=> Betaine. Betaine + Co(I) corrinoid protein <=> N,N-Dimethylglycine + Methyl-Co(III) corrinoid protein (R12787, EC 2.1.1.376). Catalysed by glycine betaine---corrinoid protein Co-methyltransferase: DSY3156.
- L-Threonine <=> L-Threonine O-3-phosphate. L-Threonine + ATP <=> L-Threonine O-3-phosphate + ADP (R06531, EC 2.7.1.177). Catalysed by L-threonine kinase: DSY4058.
- Glyoxylate <=> Glycolate. Glycolate + NAD+ <=> Glyoxylate + NADH + H+ (R00717, EC 1.1.1.26, 1.1.1.29). Catalysed by glyoxylate reductase: DSY1673; glycerate dehydrogenase: DSY0996.
- 2-Oxoglutarate <=> Succinyl-CoA. 2-Oxoglutarate + CoA + NAD+ <=> Succinyl-CoA + CO2 + NADH + H+ (R08549, EC 1.2.1.105). Catalysed by dihydrolipoyl dehydrogenase: DSY2918, DSY4139, DSY4281.
- L-Glutamine <=> D-Glutamine (R00579, EC 5.1.1.10). Catalysed by amino-acid racemase: DSY4104.
- 5'-Methylthioadenosine <=> 5'-S-Methyl-5'-thioinosine. 5'-Methylthioadenosine + H2O <=> 5'-S-Methyl-5'-thioinosine + Ammonia (R09660, EC 3.5.4.31). Catalysed by 5-methylthioadenosine/S-adenosylhomocysteine deaminase: DSY2601.
- 5'-S-Methyl-5'-thioinosine <=> S-Methyl-5-thio-D-ribose 1-phosphate. 5'-S-Methyl-5'-thioinosine + Orthophosphate <=> Hypoxanthine + S-Methyl-5-thio-D-ribose 1-phosphate (R09668, EC 2.4.2.44). Catalysed by 5'-methylthioinosine phosphorylase: DSY2604.
- Succinate semialdehyde <=> 2,4-Dihydroxyhept-2-enedioate. Succinate semialdehyde + Pyruvate <=> 2,4-Dihydroxyhept-2-enedioate (R01647, EC 4.1.2.52). Catalysed by 4-hydroxy-2-oxoheptanedioate aldolase: DSY0990.
- 4-Hydroxybutanoic acid <=> 4-Hydroxybutyryl-CoA. 4-Hydroxybutanoic acid + Acetyl-CoA <=> 4-Hydroxybutyryl-CoA + Acetate (R05336, EC 2.8.3.-). Catalysed by 4-hydroxybutyrate CoA-transferase: DSY0633.
- 2-Methylpropanoyl-CoA <=> 2-Methylprop-2-enoyl-CoA. 2-Methylpropanoyl-CoA + Acceptor <=> 2-Methylprop-2-enoyl-CoA + Reduced acceptor (R02661, EC 1.3.8.1). Catalysed by butyryl-CoA dehydrogenase: DSY1716.
- (S)-Methylmalonate semialdehyde <=> Methylmalonate. (S)-Methylmalonate semialdehyde + NAD+ + H2O <=> Methylmalonate + NADH + H+ (R03869, EC 1.2.1.3). Catalysed by aldehyde dehydrogenase (NAD+): DSY1102.
- D-Phenylalanine <=> Phenylpyruvate. D-Phenylalanine + 2-Oxoglutarate <=> Phenylpyruvate + D-Glutamate (R01582, EC 2.6.1.21). Catalysed by D-alanine transaminase: DSY3261.
- L-Phenylalanine <=> N-Acetyl-L-phenylalanine. Acetyl-CoA + L-Phenylalanine <=> CoA + N-Acetyl-L-phenylalanine (R00693, EC 2.3.1.53). Catalysed by L-phenylalanine/L-methionine N-acetyltransferase: DSY3988.
- L-Phenylalanine <=> 2-Phenylacetamide. L-Phenylalanine + Oxygen <=> 2-Phenylacetamide + CO2 (R00698, EC 1.11.1.21). Catalysed by catalase-peroxidase: DSY1012.
- 4-Coumaryl alcohol <=> p-Hydroxyphenyl lignin (R04007, EC 1.11.1.21). Catalysed by catalase-peroxidase: DSY1012.
- Coniferyl alcohol <=> Guaiacyl lignin (R02596, EC 1.11.1.21). Catalysed by catalase-peroxidase: DSY1012.
- Sinapyl alcohol <=> Syringyl lignin (R03919, EC 1.11.1.21). Catalysed by catalase-peroxidase: DSY1012.
- Itaconate <=> Itaconyl-CoA. ATP + Itaconate + CoA <=> ADP + Orthophosphate + Itaconyl-CoA (R02404, EC 6.2.1.5). Catalysed by succinyl-CoA synthetase alpha subunit: DSY0246, DSY0983, DSY1925; succinyl-CoA synthetase beta subunit: DSY0245, DSY0982, DSY1926.
- D-Fructose 6-phosphate <=> D-Fructose 1,6-bisphosphate. Diphosphate + D-Fructose 6-phosphate <=> Orthophosphate + D-Fructose 1,6-bisphosphate (R00764, EC 2.7.1.90). Catalysed by ATP-dependent phosphofructokinase / diphosphate-dependent phosphofructokinase: DSY1413, DSY1501.
- GTP <=> Guanosine 3'-diphosphate 5'-triphosphate. ATP + GTP <=> AMP + Guanosine 3'-diphosphate 5'-triphosphate (R00429, EC 2.7.6.5). Catalysed by GTP diphosphokinase / guanosine-3',5'-bis(diphosphate) 3'-diphosphatase: DSY2451; GTP pyrophosphokinase: DSY1259, DSY3807.
- Guanosine 3'-diphosphate 5'-triphosphate <=> Guanosine 3',5'-bis(diphosphate). Guanosine 3'-diphosphate 5'-triphosphate + H2O <=> Guanosine 3',5'-bis(diphosphate) + Orthophosphate (R03409, EC 3.6.1.11, 3.6.1.40). Catalysed by exopolyphosphatase / guanosine-5'-triphosphate,3'-diphosphate pyrophosphatase: DSY1021, DSY1022.
- Guanosine 3',5'-bis(diphosphate) <=> GDP. Guanosine 3',5'-bis(diphosphate) + H2O <=> GDP + Diphosphate (R00336, EC 3.1.7.2). Catalysed by GTP diphosphokinase / guanosine-3',5'-bis(diphosphate) 3'-diphosphatase: DSY2451.
- GDP <=> GTP. GTP + Pyruvate <=> GDP + Phosphoenolpyruvate (R00430, EC 2.7.1.40). Catalysed by pyruvate kinase: pyk.
- Guanine <=> GMP. GMP + Diphosphate <=> Guanine + 5-Phospho-alpha-D-ribose 1-diphosphate (R01229, EC 2.4.2.8). Catalysed by hypoxanthine phosphoribosyltransferase: DSY3939.
- Xanthine <=> Xanthosine 5'-phosphate. Xanthosine 5'-phosphate + Diphosphate <=> Xanthine + 5-Phospho-alpha-D-ribose 1-diphosphate (R02142, EC 2.4.2.8). Catalysed by hypoxanthine phosphoribosyltransferase: DSY3939.
- Xanthosine 5'-phosphate <=> Xanthosine. Xanthosine 5'-phosphate + H2O <=> Xanthosine + Orthophosphate (R02719, EC 3.1.3.5). Catalysed by 5'/3'-nucleotidase: DSY1823.
- Xanthosine <=> Xanthine. Xanthosine + Orthophosphate <=> Xanthine + alpha-D-Ribose 1-phosphate (R02297, EC 2.4.2.1). Catalysed by purine-nucleoside phosphorylase: DSY2310.
- dGTP <=> dGMP. dGTP + H2O <=> dGMP + Diphosphate (R01855, EC 3.6.1.-). Catalysed by XTP/dITP diphosphohydrolase: DSY3221.
- dGTP <=> Deoxyguanosine. dGTP + H2O <=> Deoxyguanosine + Triphosphate (R01856, EC 3.1.5.1). Catalysed by dGTPase: DSY3050, DSY3289.
- Deoxyguanosine <=> dGMP. dGMP + H2O <=> Deoxyguanosine + Orthophosphate (R01968, EC 3.1.3.5). Catalysed by 5'/3'-nucleotidase: DSY1823.
- Deoxyguanosine <=> Guanine. Deoxyguanosine + Orthophosphate <=> Guanine + 2-Deoxy-D-ribose 1-phosphate (R01969, EC 2.4.2.1). Catalysed by purine-nucleoside phosphorylase: DSY2310.
- GTP <=> dGTP. GTP + Formate <=> dGTP + CO2 + H2O (R11633, EC 1.1.98.6). Catalysed by ribonucleoside-triphosphate reductase (formate): DSY0397.
- Folinic acid <=> 5,10-Methenyltetrahydrofolate. ATP + Folinic acid + H+ <=> ADP + Orthophosphate + 5,10-Methenyltetrahydrofolate (R02301, EC 6.3.3.2). Catalysed by 5-formyltetrahydrofolate cyclo-ligase: DSY3972.
- Tetrahydrofolate <=> 10-Formyltetrahydrofolate. L-Methionyl-tRNA + 10-Formyltetrahydrofolate <=> Tetrahydrofolate + N-Formylmethionyl-tRNA (R03940, EC 2.1.2.9). Catalysed by methionyl-tRNA formyltransferase: DSY2693.
- Tetrahydrofolate <=> 5,10-Methenyltetrahydrofolate. 5'-Phosphoribosylglycinamide + 5,10-Methenyltetrahydrofolate + H2O <=> 5'-Phosphoribosyl-N-formylglycinamide + Tetrahydrofolate (R04326, EC 2.1.2.2). Catalysed by phosphoribosylglycinamide formyltransferase 1: DSY3928.
- L-Methionine <=> Methanethiol. O-Acetyl-L-homoserine + Methanethiol <=> L-Methionine + Acetate (R00651, EC 2.5.1.49). Catalysed by O-acetylhomoserine (thiol)-lyase: DSY4192.
- Hydrogen sulfide <=> Thiosulfate. Thiosulfate + Menaquinol <=> Sulfite + Hydrogen sulfide + Menaquinone (R10149, EC 1.8.5.5). Catalysed by thiosulfate reductase / polysulfide reductase chain A: DSY3896.
- Thiosulfate <=> Sulfite. Thiosulfate + Cyanide ion <=> Sulfite + Thiocyanate (R01931, EC 2.8.1.1). Catalysed by thiosulfate sulfurtransferase: DSY4705.
- Adenosine <=> Adenine. Adenosine + Orthophosphate <=> Adenine + alpha-D-Ribose 1-phosphate (R01561, EC 2.4.2.1). Catalysed by purine-nucleoside phosphorylase: DSY2310; purine-nucleoside/S-methyl-5'-thioadenosine phosphorylase / adenosine deaminase: DSY2892.
- AMP <=> Adenine. AMP + Diphosphate <=> Adenine + 5-Phospho-alpha-D-ribose 1-diphosphate (R00190, EC 2.4.2.7). Catalysed by adenine phosphoribosyltransferase: DSY2452.
- dATP <=> dADP. dATP + Pyruvate <=> dADP + Phosphoenolpyruvate (R01138, EC 2.7.1.40). Catalysed by pyruvate kinase: pyk.
- dADP <=> dAMP. ATP + dAMP <=> ADP + dADP (R01547, EC 2.7.4.3). Catalysed by adenylate kinase: DSY0492.
- dAMP <=> Deoxyadenosine. dAMP + H2O <=> Deoxyadenosine + Orthophosphate (R02088, EC 3.1.3.5). Catalysed by 5'/3'-nucleotidase: DSY1823.
- Deoxyadenosine <=> Adenine. Deoxyadenosine + Orthophosphate <=> Adenine + 2-Deoxy-D-ribose 1-phosphate (R02557, EC 2.4.2.1). Catalysed by purine-nucleoside phosphorylase: DSY2310.
- ATP <=> dATP. ATP + Formate <=> dATP + CO2 + H2O (R11634, EC 1.1.98.6). Catalysed by ribonucleoside-triphosphate reductase (formate): DSY0397.
- Sulfite <=> Hydrogen sulfide. Sulfite + 3 NADH + 3 H+ <=> Hydrogen sulfide + 3 NAD+ + 3 H2O (R10146). Catalysed by anaerobic sulfite reductase subunit C: DSY2948.
- Dimethyl sulfide <=> Dimethyl sulfoxide. Dimethyl sulfide + Menaquinone + H2O <=> Dimethyl sulfoxide + Menaquinol (R09501, EC 1.8.5.3). Catalysed by dimethyl sulfoxide reductase iron-sulfur subunit: DSY0528, DSY3057, DSY3061, DSY3723; dimethyl sulfoxide reductase membrane subunit: DSY0529, DSY3056, DSY3722; anaerobic dimethyl sulfoxide reductase subunit A: DSY0527, DSY3058, DSY3062, DSY3724.
- Cob(I)yrinate a,c diamide <=> Adenosyl cobyrinate a,c diamide. Cob(I)yrinate a,c diamide + ATP <=> Adenosyl cobyrinate a,c diamide + Triphosphate (R05220, EC 2.5.1.17). Catalysed by cob(I)alamin adenosyltransferase: cobA.
- 1-(5'-Phosphoribosyl)-5-amino-4-imidazolecarboxamide <=> 5-Amino-4-imidazolecarboxyamide. 1-(5'-Phosphoribosyl)-5-amino-4-imidazolecarboxamide + Diphosphate <=> 5-Amino-4-imidazolecarboxyamide + 5-Phospho-alpha-D-ribose 1-diphosphate (R04378, EC 2.4.2.7). Catalysed by adenine phosphoribosyltransferase: DSY2452.
- Hypoxanthine <=> Adenine. Adenine + H2O <=> Hypoxanthine + Ammonia (R01244, EC 3.5.4.2). Catalysed by adenine deaminase: DSY3665.
- Hypoxanthine <=> Deoxyinosine. Deoxyinosine + Orthophosphate <=> Hypoxanthine + 2-Deoxy-D-ribose 1-phosphate (R02748, EC 2.4.2.1). Catalysed by purine-nucleoside phosphorylase: DSY2310.
- IMP <=> Hypoxanthine. IMP + Diphosphate <=> Hypoxanthine + 5-Phospho-alpha-D-ribose 1-diphosphate (R01132, EC 2.4.2.8). Catalysed by hypoxanthine phosphoribosyltransferase: DSY3939.
- Dimethylallyl diphosphate <=> tRNA containing 6-isopentenyladenosine. Dimethylallyl diphosphate + tRNA adenine <=> Diphosphate + tRNA containing 6-isopentenyladenosine (R01122, EC 2.5.1.75). Catalysed by tRNA dimethylallyltransferase: DSY1587.
- D-Fructose 1-phosphate <=> Glycerone phosphate. D-Fructose 1-phosphate <=> Glycerone phosphate + D-Glyceraldehyde (R02568, EC 4.1.2.13). Catalysed by fructose-bisphosphate aldolase, class II: DSY4939.
- beta-D-Glucose <=> beta-D-Glucose 6-phosphate. ATP + beta-D-Glucose <=> ADP + beta-D-Glucose 6-phosphate (R01600, EC 2.7.1.2). Catalysed by glucokinase: DSY2007.
- CTP <=> CMP. CTP + H2O <=> CMP + Diphosphate (R00515, EC 3.6.1.-). Catalysed by nucleoside triphosphate pyrophosphatase: DSY3181.
- CMP <=> Cytidine. CMP + H2O <=> Cytidine + Orthophosphate (R00511, EC 3.1.3.5). Catalysed by 5'/3'-nucleotidase: DSY1823.
- Cytidine <=> Uridine. Cytidine + H2O <=> Uridine + Ammonia (R01878, EC 3.5.4.5). Catalysed by cytidine deaminase: DSY3106.
- Cytidine <=> Cytosine. Cytidine + Orthophosphate <=> Cytosine + alpha-D-Ribose 1-phosphate (R02296, EC 2.4.2.2). Catalysed by pyrimidine-nucleoside phosphorylase: DSY2309.
- CMP <=> Cytidine. ATP + Cytidine <=> ADP + CMP (R00513, EC 2.7.1.48). Catalysed by uridine kinase: DSY1895.
- CMP <=> Cytidine. UTP + Cytidine <=> UDP + CMP (R00516). Catalysed by uridine kinase: DSY1895.
- CMP <=> Cytidine. GTP + Cytidine <=> GDP + CMP (R00517, EC 2.7.1.48). Catalysed by uridine kinase: DSY1895.
- CMP <=> Cytidine. dATP + Cytidine <=> dADP + CMP (R01548). Catalysed by uridine kinase: DSY1895.
- CMP <=> Cytidine. dGTP + Cytidine <=> dGDP + CMP (R02091). Catalysed by uridine kinase: DSY1895.
- CMP <=> Cytidine. dCTP + Cytidine <=> dCDP + CMP (R02371). Catalysed by uridine kinase: DSY1895.
- CMP <=> Cytidine. dUTP + Cytidine <=> dUDP + CMP (R02372). Catalysed by uridine kinase: DSY1895.
- CDP <=> CMP. ATP + CMP <=> ADP + CDP (R00512, EC 2.7.4.25). Catalysed by CMP/dCMP kinase: DSY2257.
- dUDP <=> dUMP. ATP + dUMP <=> ADP + dUDP (R02098, EC 2.7.4.9). Catalysed by dTMP kinase: DSY1860.
- dUMP <=> dCMP. dCMP + H2O <=> dUMP + Ammonia (R01663, EC 3.5.4.12). Catalysed by dCMP deaminase: DSY4925.
- dUTP <=> UTP. UTP + Formate <=> dUTP + CO2 + H2O (R11635, EC 1.1.98.6). Catalysed by ribonucleoside-triphosphate reductase (formate): DSY0397.
- CTP <=> dCTP. CTP + Formate <=> dCTP + CO2 + H2O (R11636, EC 1.1.98.6). Catalysed by ribonucleoside-triphosphate reductase (formate): DSY0397.
- L-Lysine <=> (2R,3R)-3-Methylornithine (R10010, EC 5.4.99.58). Catalysed by methylornithine synthase: DSY4958.
- (2R,3R)-3-Methylornithine <=> (2R,3R)-3-Methylornithinyl-N6-lysine. L-Lysine + (2R,3R)-3-Methylornithine + ATP <=> (2R,3R)-3-Methylornithinyl-N6-lysine + Products of ATP breakdown (R10011, EC 6.3.2.59). Catalysed by 3-methylornithine--L-lysine ligase: DSY4957.
- (2R,3R)-3-Methylornithinyl-N6-lysine <=> (2R,3R)-3-Methylglutamyl-5-semialdehyde-N6-lysine. (2R,3R)-3-Methylornithinyl-N6-lysine + NAD+ + H2O <=> (2R,3R)-3-Methylglutamyl-5-semialdehyde-N6-lysine + Ammonia + NADH + H+ (R10012, EC 1.4.1.-). Catalysed by 3-methylornithyl-N6-L-lysine dehydrogenase: DSY4956.
- D-Lysine <=> 6-Amino-2-oxohexanoate. D-Lysine + 2-Oxo acid <=> 6-Amino-2-oxohexanoate + D-Amino acid (R02851, EC 2.6.1.21). Catalysed by D-alanine transaminase: DSY3261.
- L-Serine <=> D-Serine (R00589, EC 5.1.1.10). Catalysed by amino-acid racemase: DSY4104.
- D-Serine <=> Pyruvate. D-Serine <=> Pyruvate + Ammonia (R00221, EC 4.3.1.18). Catalysed by D-serine dehydratase: DSY1743.
- L-Serine <=> Dehydroalanine. L-Serine <=> Dehydroalanine + H2O (R00590, EC 4.3.1.17). Catalysed by L-serine dehydratase: DSY2675, DSY2676.
- L-Serine <=> 5,10-Methylenetetrahydromethanopterin. L-Serine + 5,6,7,8-Tetrahydromethanopterin <=> 5,10-Methylenetetrahydromethanopterin + Glycine + H2O (R09099, EC 2.1.2.1). Catalysed by glycine hydroxymethyltransferase: DSY4927.
- D-Glycerate <=> 2-Hydroxy-3-oxopropanoate. D-Glycerate + NAD+ <=> 2-Hydroxy-3-oxopropanoate + NADH + H+ (R01745, EC 1.1.1.60). Catalysed by 2-hydroxy-3-oxopropionate reductase: DSY4169.
- D-Glycerate <=> 2-Hydroxy-3-oxopropanoate. D-Glycerate + NADP+ <=> 2-Hydroxy-3-oxopropanoate + NADPH + H+ (R01747, EC 1.1.1.60). Catalysed by 2-hydroxy-3-oxopropionate reductase: DSY4169.
- Chitobiose <=> N-Acetyl-D-glucosamine. Chitobiose + H2O <=> 2 N-Acetyl-D-glucosamine (R00022, EC 3.2.1.52). Catalysed by beta-N-acetylhexosaminidase: DSY4234.
- Uroporphyrinogen I <=> Coproporphyrinogen I. Uroporphyrinogen I <=> Coproporphyrinogen I + 4 CO2 (R04972, EC 4.1.1.37). Catalysed by uroporphyrinogen decarboxylase: DSY0250, DSY1510, DSY4756.
- Protoporphyrin <=> Magnesium protoporphyrin. ATP + Protoporphyrin + Magnesium cation + H2O <=> ADP + Orthophosphate + Magnesium protoporphyrin + 2 H+ (R03877, EC 6.6.1.1). Catalysed by magnesium chelatase subunit D: DSY3869; magnesium chelatase subunit I: DSY3870.
- Hydroxyproline <=> L-1-Pyrroline-3-hydroxy-5-carboxylate. Hydroxyproline + NAD+ <=> L-1-Pyrroline-3-hydroxy-5-carboxylate + NADH + H+ (R03291, EC 1.5.1.2). Catalysed by pyrroline-5-carboxylate reductase: DSY1385.
- Hydroxyproline <=> L-1-Pyrroline-3-hydroxy-5-carboxylate. Hydroxyproline + NADP+ <=> L-1-Pyrroline-3-hydroxy-5-carboxylate + NADPH + H+ (R03293, EC 1.5.1.2). Catalysed by pyrroline-5-carboxylate reductase: DSY1385.
- alpha-D-Ribose 1-phosphate <=> D-Ribose 5-phosphate (R01057, EC 5.4.2.2, 5.4.2.7). Catalysed by phosphoglucomutase: DSY1669; phosphopentomutase: DSY2312.
- UMP <=> UTP. UTP + H2O <=> UMP + Diphosphate (R00662, EC 3.6.1.-). Catalysed by nucleoside triphosphate pyrophosphatase: DSY3181.
- UMP <=> Uridine. UMP + H2O <=> Uridine + Orthophosphate (R00963, EC 3.1.3.5). Catalysed by 5'/3'-nucleotidase: DSY1823.
- UMP <=> Uracil. UMP + Diphosphate <=> Uracil + 5-Phospho-alpha-D-ribose 1-diphosphate (R00966, EC 2.4.2.9). Catalysed by uracil phosphoribosyltransferase: DSY4926; pyrimidine operon attenuation protein / uracil phosphoribosyltransferase: DSY2863.
- UMP <=> Uridine. UTP + Uridine <=> UDP + UMP (R00967). Catalysed by uridine kinase: DSY1895.
- UMP <=> Uridine. GTP + Uridine <=> GDP + UMP (R00968, EC 2.7.1.48). Catalysed by uridine kinase: DSY1895.
- UMP <=> Uridine. ITP + Uridine <=> IDP + UMP (R00970). Catalysed by uridine kinase: DSY1895.
- UMP <=> Uridine. dGTP + Uridine <=> dGDP + UMP (R01880). Catalysed by uridine kinase: DSY1895.
- UMP <=> Uridine. dTTP + Uridine <=> dTDP + UMP (R02097). Catalysed by uridine kinase: DSY1895.
- UMP <=> Uridine. dCTP + Uridine <=> dCDP + UMP (R02327). Catalysed by uridine kinase: DSY1895.
- UMP <=> Uridine. dUTP + Uridine <=> dUDP + UMP (R02332). Catalysed by uridine kinase: DSY1895.
- Thiamin diphosphate <=> Thiamin monophosphate. Thiamin diphosphate + H2O <=> Thiamin monophosphate + Orthophosphate (R00615, EC 3.6.1.15, 3.6.1.-). Catalysed by nucleoside-triphosphatase: DSY3088; ribosome biogenesis GTPase / thiamine phosphate phosphatase: DSY1745, DSY2684.
- Thiamin diphosphate <=> Thiamin triphosphate. Thiamin diphosphate + ADP <=> Thiamin triphosphate + AMP (R11319, EC 2.7.4.3). Catalysed by adenylate kinase: DSY0492.
- 2-Polyprenyl-6-methoxy-1,4-benzoquinone <=> 2-Polyprenyl-3-methyl-6-methoxy-1,4-benzoquinone. 2-Polyprenyl-6-methoxy-1,4-benzoquinone + S-Adenosyl-L-methionine <=> 2-Polyprenyl-3-methyl-6-methoxy-1,4-benzoquinone + S-Adenosyl-L-homocysteine (R08774). Catalysed by demethylmenaquinone methyltransferase / 2-methoxy-6-polyprenyl-1,4-benzoquinol methylase: menG.
- Links Ubiquinol and Ubiquinone. 2 Ubiquinol + Oxygen + 4 H+ <=> 2 Ubiquinone + 2 H2O + 4 H+ (R11325, EC 7.1.1.7). Catalysed by cytochrome bd ubiquinol oxidase subunit I: DSY4056; cytochrome bd ubiquinol oxidase subunit II: DSY4055.
- meso-2,6-Diaminoheptanedioate <=> UDP-N-acetylmuramoyl-L-alanyl-gamma-D-glutamyl-meso-2,6-diaminopimelate. ATP + UDP-N-acetylmuramoyl-L-alanyl-D-glutamate + meso-2,6-Diaminoheptanedioate <=> ADP + Orthophosphate + UDP-N-acetylmuramoyl-L-alanyl-gamma-D-glutamyl-meso-2,6-diaminopimelate (R02788, EC 6.3.2.13). Catalysed by UDP-N-acetylmuramoyl-L-alanyl-D-glutamate--2,6-diaminopimelate ligase: DSY2912.
- UDP-N-acetylmuramoyl-L-alanyl-gamma-D-glutamyl-meso-2,6-diaminopimelate <=> UDP-N-acetylmuramoyl-L-alanyl-D-glutamyl-6-carboxy-L-lysyl-D-alanyl-D-alanine. ATP + UDP-N-acetylmuramoyl-L-alanyl-gamma-D-glutamyl-meso-2,6-diaminopimelate + D-Alanyl-D-alanine <=> ADP + Orthophosphate + UDP-N-acetylmuramoyl-L-alanyl-D-glutamyl-6-carboxy-L-lysyl-D-alanyl-D-alanine (R04617, EC 6.3.2.10). Catalysed by UDP-N-acetylmuramoyl-tripeptide--D-alanyl-D-alanine ligase: DSY2911, DSY3693.
- UDP-N-acetylmuramoyl-L-alanyl-D-glutamyl-6-carboxy-L-lysyl-D-alanyl-D-alanine <=> Undecaprenyl-diphospho-N-acetylmuramoyl-L-alanyl-D-glutamyl-meso-2,6-diaminopimeloyl-D-alanyl-D-alanine. UDP-N-acetylmuramoyl-L-alanyl-D-glutamyl-6-carboxy-L-lysyl-D-alanyl-D-alanine + di-trans,poly-cis-Undecaprenyl phosphate <=> UMP + Undecaprenyl-diphospho-N-acetylmuramoyl-L-alanyl-D-glutamyl-meso-2,6-diaminopimeloyl-D-alanyl-D-alanine (R05630, EC 2.7.8.13). Catalysed by phospho-N-acetylmuramoyl-pentapeptide-transferase: DSY2910.
- Undecaprenyl-diphospho-N-acetylmuramoyl-L-alanyl-D-glutamyl-meso-2,6-diaminopimeloyl-D-alanyl-D-alanine <=> Undecaprenyl-diphospho-N-acetylmuramoyl-(N-acetylglucosamine)-L-alanyl-D-glutamyl-meso-2,6-diaminopimeloyl-D-alanyl-D-alanine. Undecaprenyl-diphospho-N-acetylmuramoyl-L-alanyl-D-glutamyl-meso-2,6-diaminopimeloyl-D-alanyl-D-alanine + UDP-N-acetyl-alpha-D-glucosamine <=> Undecaprenyl-diphospho-N-acetylmuramoyl-(N-acetylglucosamine)-L-alanyl-D-glutamyl-meso-2,6-diaminopimeloyl-D-alanyl-D-alanine + UDP (R05032, EC 2.4.1.227). Catalysed by UDP-N-acetylglucosamine--N-acetylmuramyl-(pentapeptide) pyrophosphoryl-undecaprenol N-acetylglucosamine transferase: DSY2907.
- D-Glucuronolactone <=> D-Glucarate. D-Glucuronolactone + NAD+ + 2 H2O <=> D-Glucarate + NADH + H+ (R02957, EC 1.2.1.3). Catalysed by aldehyde dehydrogenase (NAD+): DSY1102.
- O-Succinyl-L-homoserine <=> 2-Oxobutanoate. O-Succinyl-L-homoserine + H2O <=> 2-Oxobutanoate + Succinate + Ammonia (R00999, EC 2.5.1.48). Catalysed by cystathionine gamma-synthase: DSY3983.
- O-Succinyl-L-homoserine <=> L-Homocysteine. O-Succinyl-L-homoserine + Hydrogen sulfide <=> L-Homocysteine + Succinate (R01288, EC 2.5.1.48). Catalysed by cystathionine gamma-synthase: DSY3983.
- Indole-3-acetaldehyde <=> Indole-3-acetate. Indole-3-acetaldehyde + NAD+ + H2O <=> Indole-3-acetate + NADH + H+ (R02678, EC 1.2.1.3). Catalysed by aldehyde dehydrogenase (NAD+): DSY1102.
- 3-Hydroxyanthranilate <=> Cinnavalininate. 2 3-Hydroxyanthranilate + 4 Oxygen <=> Cinnavalininate + 2 Superoxide + 2 Hydrogen peroxide + 2 H+ (R02670, EC 1.11.1.21, 1.11.1.6). Catalysed by catalase: DSY3709, DSY4294; catalase-peroxidase: DSY1012.
- Nicotinate D-ribonucleotide <=> Nicotinate. Nicotinate D-ribonucleotide + Diphosphate + ADP + Orthophosphate <=> Nicotinate + 5-Phospho-alpha-D-ribose 1-diphosphate + ATP + H2O + H+ (R01724, EC 6.3.4.21). Catalysed by nicotinate phosphoribosyltransferase: pncB (DSY0787).
- Nicotinate D-ribonucleotide <=> Nicotinate D-ribonucleoside. Nicotinate D-ribonucleotide + H2O <=> Nicotinate D-ribonucleoside + Orthophosphate (R03346, EC 3.1.3.5). Catalysed by 5'/3'-nucleotidase: DSY1823.
- Nicotinate D-ribonucleoside <=> Nicotinate. Nicotinate D-ribonucleoside + Orthophosphate <=> Nicotinate + alpha-D-Ribose 1-phosphate + H+ (R02295, EC 2.4.2.1). Catalysed by purine-nucleoside phosphorylase: DSY2310.
- NAD+ <=> NADP+. ATP + NAD+ <=> ADP + NADP+ (R00104, EC 2.7.1.23). Catalysed by NAD+ kinase: DSY2346.
- dGDP <=> dGTP. dGTP + Pyruvate <=> dGDP + Phosphoenolpyruvate (R01858, EC 2.7.1.40). Catalysed by pyruvate kinase: pyk.
- dGDP <=> dGMP. ATP + dGMP <=> ADP + dGDP (R02090, EC 2.7.4.8). Catalysed by guanylate kinase: DSY2729.
- dCDP <=> dCMP. ATP + dCMP <=> ADP + dCDP (R01665, EC 2.7.4.25). Catalysed by CMP/dCMP kinase: DSY2257.
- L-Alanine <=> Pyruvate. L-Alanine + NAD+ + H2O <=> Pyruvate + Ammonia + NADH + H+ (R00396, EC 1.4.1.1). Catalysed by alanine dehydrogenase: DSY0985.
- L-Alanine <=> D-Alanine (R00401, EC 5.1.1.1). Catalysed by alanine racemase: DSY4022, DSY4942.
- Formylmethanofuran <=> Formate. Formylmethanofuran + H2O <=> Formate + Methanofuran (R08060, EC 1.2.7.12). Catalysed by formylmethanofuran dehydrogenase subunit E: DSY0393.
- Formate <=> CO2. Formate + NAD+ <=> H+ + CO2 + NADH (R00519, EC 1.17.1.9). Catalysed by formate dehydrogenase major subunit: fdnG (DSY3101); formate dehydrogenase iron-sulfur subunit: fdnH (DSY3100), DSY4711; formate dehydrogenase subunit gamma: fdoI (DSY3099).
- Formate <=> CO2. Formate + Coenzyme F420 <=> CO2 + Reduced coenzyme F420 (R10797, EC 1.17.98.3). Catalysed by formate dehydrogenase (coenzyme F420) alpha subunit: DSY1990.
- L-Arginine <=> D-Arginine (R00567, EC 5.1.1.10). Catalysed by amino-acid racemase: DSY4104.
- D-Arginine <=> 5-Guanidino-2-oxopentanoate. D-Arginine + 2-Oxo acid <=> 5-Guanidino-2-oxopentanoate + D-Amino acid (R02924, EC 2.6.1.21). Catalysed by D-alanine transaminase: DSY3261.
- Indole <=> L-Tryptophan. L-Tryptophan + H2O <=> Indole + Pyruvate + Ammonia (R00673, EC 4.1.99.1). Catalysed by tryptophanase: DSY1332, DSY4042.
- Indole <=> L-Tryptophan. L-Serine + Indole <=> L-Tryptophan + H2O (R00674, EC 4.2.1.20). Catalysed by tryptophan synthase alpha chain: DSY3201; tryptophan synthase beta chain: DSY3200; tryptophan synthase beta chain: DSY4462.
- Pyridoxamine phosphate <=> Pyridoxamine. ATP + Pyridoxamine <=> ADP + Pyridoxamine phosphate (R02493, EC 2.7.1.35). Catalysed by pyridoxine kinase: DSY1521.
- O-Phospho-L-serine <=> L-Cysteine. O-Phospho-L-serine + Hydrogen sulfide <=> L-Cysteine + Orthophosphate (R07274, EC 2.5.1.47). Catalysed by cysteine synthase: DSY1356, DSY4189.
- Androstenedione <=> Androsta-1,4-diene-3,17-dione. Androstenedione + Acceptor <=> Androsta-1,4-diene-3,17-dione + Reduced acceptor (R09884, EC 1.3.99.4). Catalysed by 3-oxosteroid 1-dehydrogenase: DSY0768.
- Thymine <=> Thymidine. Thymidine + Orthophosphate <=> Thymine + 2-Deoxy-D-ribose 1-phosphate (R01570, EC 2.4.2.2). Catalysed by pyrimidine-nucleoside phosphorylase: DSY2309.
- dTTP <=> dTMP. dTTP + H2O <=> dTMP + Diphosphate (R11323, EC 3.6.1.-). Catalysed by nucleoside triphosphate pyrophosphatase: DSY3181.
- Thymidine <=> dTMP. dTMP + H2O <=> Thymidine + Orthophosphate (R01569, EC 3.1.3.5). Catalysed by 5'/3'-nucleotidase: DSY1823.
- 3-Hydroxypimeloyl-CoA <=> 3-Oxopimeloyl-CoA. 3-Hydroxypimeloyl-CoA + NAD+ <=> 3-Oxopimeloyl-CoA + NADH + H+ (R05305, EC 1.1.1.35). Catalysed by 3-hydroxyacyl-CoA dehydrogenase: DSY3369.
- 3-Oxopimeloyl-CoA <=> Glutaryl-CoA. 3-Oxopimeloyl-CoA + CoA <=> Glutaryl-CoA + Acetyl-CoA (R05586, EC 2.3.1.16). Catalysed by acetyl-CoA acyltransferase: DSY3368.
- Biotin <=> Biotinyl-5'-AMP. ATP + Biotin <=> Diphosphate + Biotinyl-5'-AMP (R01074, EC 6.3.4.15). Catalysed by BirA family transcriptional regulator, biotin operon repressor / biotin---[acetyl-CoA-carboxylase] ligase: DSY0215.
- Biotinyl-5'-AMP <=> Holo-[carboxylase]. Biotinyl-5'-AMP + Apo-[carboxylase] <=> AMP + Holo-[carboxylase] (R05145, EC 6.3.4.15). Catalysed by BirA family transcriptional regulator, biotin operon repressor / biotin---[acetyl-CoA-carboxylase] ligase: DSY0215.
- (S)-Allantoin <=> (R)(-)-Allantoin (R03925, EC 5.1.99.3). Catalysed by allantoin racemase: DSY0372.
- Allantoate <=> (S)-Ureidoglycine. Allantoate + H2O <=> (S)-Ureidoglycine + Ammonia + CO2 (R02423, EC 3.5.3.9). Catalysed by allantoate deiminase: DSY4162, DSY4355.
- (S)-Ureidoglycine <=> (S)-Ureidoglycolate. (S)-Ureidoglycine + H2O <=> (S)-Ureidoglycolate + Ammonia (R05554, EC 3.5.3.26). Catalysed by (S)-ureidoglycine aminohydrolase: DSY4160.
- HCO3- <=> CO2. HCO3- + H+ <=> CO2 + H2O (R10092, EC 4.2.1.1). Catalysed by carbonic anhydrase: DSY1528; carbonic anhydrase: DSY1994.
- Maltose <=> D-Glucose. Amylose + n D-Glucose <=> n Maltose (R05196, EC 2.4.1.25). Catalysed by 4-alpha-glucanotransferase: DSY2035.
- S-Adenosyl-L-homocysteine <=> S-Inosyl-L-homocysteine. S-Adenosyl-L-homocysteine + H2O <=> S-Inosyl-L-homocysteine + Ammonia (R00193, EC 3.5.4.28). Catalysed by 5-methylthioadenosine/S-adenosylhomocysteine deaminase: DSY2601.
- (2R)-3-Sulfolactate <=> Pyruvate. (2R)-3-Sulfolactate <=> Pyruvate + HSO3- (R07633, EC 4.4.1.24). Catalysed by (2R)-sulfolactate sulfo-lyase subunit alpha: DSY0965, DSY3252; (2R)-sulfolactate sulfo-lyase subunit beta: DSY0966, DSY3251.
- Reduced FMN <=> FMN. Reduced FMN + NADP+ <=> FMN + NADPH + H+ (R05706, EC 1.5.1.38). Catalysed by FMN reductase (NADPH): DSY1460.
- S-(Hydroxymethyl)glutathione <=> S-Formylglutathione. S-(Hydroxymethyl)glutathione + NAD+ <=> S-Formylglutathione + NADH + H+ (R06983, EC 1.1.1.284). Catalysed by S-(hydroxymethyl)glutathione dehydrogenase / alcohol dehydrogenase: DSY3044.
- Methylamine <=> N-Methyl-L-glutamate. Methylamine + L-Glutamate <=> Ammonia + N-Methyl-L-glutamate (R01586, EC 2.1.1.21). Catalysed by methylamine---glutamate N-methyltransferase subunit C: DSY3190, DSY4044.
- Molybdoenzyme molybdenum cofactor <=> Guanylyl molybdenum cofactor. Molybdoenzyme molybdenum cofactor + GTP <=> Guanylyl molybdenum cofactor + Diphosphate (R11581, EC 2.7.7.77). Catalysed by molybdenum cofactor guanylyltransferase: DSY3967.

The pathway described above: Metabolic pathways - Desulfitobacterium hafniense Y51
KEGG pathway dsy01100
